One subsystem of AGORA2 Capnocytophaga sp oral taxon 335 str F0486, a genome-scale metabolic model of Capnocytophaga sp oral taxon 335 str F0486, version 2.01: 5 reactions and 10 genes.

1. UTP-Glucose-1-Phosphate Uridylyltransferase, EC 2.7.7.9
   D-Glucose 1-phosphate + H+ + UTP <-> Diphosphate + UDPglucose  (cytosol)

2. UDPglucose 4-Epimerase, EC 5.1.3.2
   UDPglucose <-> UDP-D-galactose(2-)  (cytosol)
   Genes: HMPREF1320_RS07800 or HMPREF1320_RS04980

3. Galactose-1-Phosphate Uridylyltransferase, EC 2.7.7.10, 2.7.7.64
   D-galactopyranose 1-phosphate + H+ + UTP <-> Diphosphate + UDP-D-galactose(2-)  (cytosol)
   Genes: HMPREF1320_RS10665

4. b-galactosidase, EC 3.2.1.23
   H2O + Lactose -> D-Galactose + D-glucose  (cytosol)
   Genes: HMPREF1320_RS06895 or HMPREF1320_RS00510 or HMPREF1320_RS00285 or HMPREF1320_RS09125 or HMPREF1320_RS02505 or HMPREF1320_RS10225

5. Galactokinase, EC 2.7.1.6
   ATP + D-Galactose -> ADP + D-galactopyranose 1-phosphate + H+  (cytosol)
   Genes: HMPREF1320_RS10675

Subsystem: Galactose metabolism